KBase model GCF_000093085.1: Methane metabolism
Organism: [Bacillus] selenitireducens MLS10
3 reactions and 5 genes.
The model file names no subsystems; reactions are grouped by the subsystem or pathway that their identifiers have in BiGG, VMH, KEGG or MetaCyc, so a group may be only a fragment of its pathway.

1. ATP:D-fructose-6-phosphate 1-phosphotransferase, EC 2.7.1.11
   ATP + D-fructose-6-phosphate ⇌ ADP + H+ + D-fructose-1,6-bisphosphate  (cytosol)
   Genes: BSEL_RS10250 and BSEL_RS06995

2. D-Fructose-1,6-bisphosphate 1-phosphohydrolase, EC 3.1.3.11
   H2O + D-fructose-1,6-bisphosphate → Phosphate + D-fructose-6-phosphate  (cytosol)
   Genes: BSEL_RS06000 or BSEL_RS14985

3. D-fructose-1,6-bisphosphate D-glyceraldehyde-3-phosphate-lyase (glycerone-phosphate-forming), EC 4.1.2.13
   D-fructose-1,6-bisphosphate ⇌ Glycerone-phosphate + Glyceraldehyde3-phosphate  (cytosol)
   Genes: BSEL_RS16090

Genes: BSEL_RS10250, BSEL_RS06995, BSEL_RS06000, BSEL_RS14985, BSEL_RS16090